One subsystem of Gut microbiome atlas model msp_0824, a genome-scale metabolic model of [Clostridium] sp. CAG:967 (metagenomic species pangenome msp_0824): 6 reactions.
The model file names no subsystems; reactions are grouped by the subsystem or pathway that their identifiers have in BiGG, VMH, KEGG or MetaCyc, so a group may be only a fragment of its pathway.

1. O-Succinylbenzoate:CoA ligase (AMP-forming), EC 6.2.1.26
   ATP + CoA + H+ + Succinylbenzoate → PPi + AMP + Succinylbenzoyl-CoA  (cytosol)

2. rxn03397, EC 2.1.1.-
   S-Adenosyl-L-methionine + 2-Octaprenyl-6-methoxy-1,4-benzoquinone → S-Adenosyl-homocysteine + H+ + 2-Octaprenyl-3-methyl-6-methoxy-1,4-benzoquinone  (cytosol)

3. rxn04673, EC 2.5.1.-
   1-4-Dihydroxy-2-naphthoate + Phytyl diphosphate → CO2 + PPi + H+ + Demethylphylloquinone  (cytosol)

4. rxn04674, EC 2.1.1.-
   S-Adenosyl-L-methionine + Demethylphylloquinone → S-Adenosyl-homocysteine + H+ + Vitamin K1  (cytosol)

5. s-adenosylmethione:2-demethylmenaquinol methyltransferase, EC 2.1.1.-
   S-Adenosyl-L-methionine + H+ + 2dmmq7 → S-Adenosyl-homocysteine + mql7  (cytosol)

6. 2-succinyl-6-hydroxy-2,4-cyclohexadiene-1-carboxylate synthase, EC 4.2.99.20
   2-Succinyl-5-enolpyruvyl-6-hydroxy-3-cyclohexene-1-carboxylate → Pyruvate + SHCHC  (cytosol)

Subsystem: Ubiquinone and other terpenoid-quinone biosynthesis